Prokaryote_Universal (emmamglass/reconstructor): Reactions with no subsystem (part 2 of 42)
Organism: an organism or community that the file does not name
10670 reactions.

reaction | equation | compartment | EC | gene rule | PMID
N-Acetyl-9-O-acetylneuraminate 9-O-acetylhydrolase | H2O + N-Acetyl-9-O-acetylneuraminate <-> Acetate + H+ + 5-acetamido-3,5-dideoxy-D-glycero-alpha-D-galacto-non-2-ulopyranosonate | cytosol | 3.1.1.53 | - | -
N-Acetyl-9-O-acetylneuraminate 9-O-acetylhydrolase | H2O + N-Acetyl-9-O-acetylneuraminate <-> Acetate + H+ + 5-acetamido-3,5-dideoxy-D-glycero-beta-D-galacto-non-2-ulopyranosonate | cytosol | 3.1.1.53 | - | -
acetate:[acyl-carrier-protein] ligase (AMP-forming) | ATP + Acetate + ACP <-> PPi + AMP + H+ + Acetyl-ACP | cytosol | 6.2.1.35 | - | -
fatty acyl-ACP synthase (n-C8:0ACP), mitochondrial, lumped reaction | 6 NADPH + 6 H+ + 3 Malonyl-acyl-carrierprotein- + Acetyl-ACP <-> 3 H2O + 6 NADP + 3 CO2 + Octanoyl-ACP + 3 ACP | cytosol | - | - | -
acyl-[acyl-carrier-protein] synthetase  (n-C8:0) | ATP + octanoate + ACP <-> PPi + AMP + H+ + Octanoyl-ACP | cytosol | 6.2.1.20, 6.2.1.47 | - | -
fatty-acyl-ACP synthase (n-C10:0ACP), mitochondrial | 2 NADPH + 2 H+ + Octanoyl-ACP + Malonyl-acyl-carrierprotein- <-> H2O + 2 NADP + CO2 + Decanoyl-ACP + ACP | cytosol | - | - | -
fatty-acyl-ACP synthase (n-C12:0ACP), mitochondrial | 2 NADPH + 2 H+ + Decanoyl-ACP + Malonyl-acyl-carrierprotein- <-> H2O + 2 NADP + CO2 + Dodecanoyl-ACP + ACP | cytosol | - | - | -
Laurate-[Acyl-Carrier-Protein] Ligase | ATP + ddca + ACP <-> PPi + AMP + H+ + Dodecanoyl-ACP | cytosol | 6.2.1.20 | - | -
1-tetradecanoyl-sn-glycerol 3-phosphate O-acyltransferase (n-C12:0) | H+ + Dodecanoyl-ACP + 1-dodecanoyl-sn-glycerol 3-phosphate <-> ACP + 1,2-didodecanoyl-sn-glycerol 3-phosphate | cytosol | 2.3.1.51 | - | -
2-methylbutanoyl-CoA:[acyl-carrier-protein] transferase | 2-Methylbutyryl-CoA + ACP <-> CoA + H+ + 2-methylbutyryl-ACP | cytosol | 2.3.1.0 | - | -
4-methyl-3-oxo-hexanoyl-ACP:malonyl-[acyl-carrier-protein] C-acyltransferase (decarboxylating) | Malonyl-acyl-carrierprotein- + 2-methylbutyryl-ACP <-> CO2 + ACP + 4-methyl-3-oxo-hexanoyl-ACP | cytosol | 2.3.1.0 | - | -
4-methyl-hexanoyl-ACP:malonyl-[acyl-carrier-protein] C-acyltransferase (decarboxylating) | Malonyl-acyl-carrierprotein- + 4-methyl-hexanoyl-ACP <-> CO2 + ACP + 6-methyl-3-oxo-octanoyl-ACP | cytosol | 2.3.1.0 | - | -
6-methyl-octanoyl-ACP:malonyl-[acyl-carrier-protein] C-acyltransferase (decarboxylating) | Malonyl-acyl-carrierprotein- + 6-methyl-octanoyl-ACP <-> CO2 + ACP + 8-methyl-3-oxo-decanoyl-ACP | cytosol | 2.3.1.0 | - | -
8-methyl-decanoyl-ACP:malonyl-[acyl-carrier-protein] C-acyltransferase (decarboxylating) | Malonyl-acyl-carrierprotein- + 8-methyl-decanoyl-ACP <-> CO2 + ACP + 10-methyl-3-oxo-dodecanoyl-ACP | cytosol | 2.3.1.0 | - | -
10-methyl-dodecanoyl-ACP:malonyl-[acyl-carrier-protein] C-acyltransferase (decarboxylating) | Malonyl-acyl-carrierprotein- + 10-methyl-dodecanoyl-ACP <-> CO2 + ACP + 12-methyl-3-oxo-tetra-decanoyl-ACP | cytosol | 2.3.1.0 | - | -
12-methyl-tetra-decanoyl-ACP:malonyl-[acyl-carrier-protein] C-acyltransferase (decarboxylating) | Malonyl-acyl-carrierprotein- + 12-methyl-tetra-decanoyl-ACP <-> CO2 + ACP + 14-methyl-3-oxo-hexa-decanoyl-ACP | cytosol | 2.3.1.0 | - | -
3-methylbutanoyl-CoA:[acyl-carrier-protein] transferase | Isovaleryl-CoA + ACP <-> CoA + H+ + isovaleryl-ACP | cytosol | 2.3.1.0 | - | -
3-methylbutanoyl-ACP:malonyl-[acyl-carrier-protein] C-acyltransferase (decarboxylating) | Malonyl-acyl-carrierprotein- + isovaleryl-ACP <-> CO2 + ACP + 5-methyl-3-oxo-hexanoyl-ACP | cytosol | 2.3.1.0 | - | -
5-methyl-hexanoyl-ACP:malonyl-[acyl-carrier-protein] C-acyltransferase (decarboxylating) | Malonyl-acyl-carrierprotein- + 5-methyl-hexanoyl-ACP <-> CO2 + ACP + 7-methyl-3-oxo-octanoyl-ACP | cytosol | 2.3.1.0 | - | -
7-methyl-octanoyl-ACP:malonyl-[acyl-carrier-protein] C-acyltransferase (decarboxylating) | Malonyl-acyl-carrierprotein- + 7-methyl-octanoyl-ACP <-> CO2 + ACP + 9-methyl-3-oxo-decanoyl-ACP | cytosol | 2.3.1.0 | - | -
9-methyl-decanoyl-ACP:malonyl-[acyl-carrier-protein] C-acyltransferase (decarboxylating) | Malonyl-acyl-carrierprotein- + 9-methyl-decanoyl-ACP <-> CO2 + ACP + 11-methyl-3-oxo-dodecanoyl-ACP | cytosol | 2.3.1.0 | - | -
11-methyl-dodecanoyl-ACP:malonyl-[acyl-carrier-protein] C-acyltransferase (decarboxylating) | Malonyl-acyl-carrierprotein- + 11-methyl-dodecanoyl-ACP <-> CO2 + ACP + 13-methyl-3-oxo-tetra-decanoyl-ACP | cytosol | 2.3.1.0 | - | -
13-methyl-tetra-decanoyl-ACP:malonyl-[acyl-carrier-protein] C-acyltransferase (decarboxylating) | Malonyl-acyl-carrierprotein- + 13-methyl-tetra-decanoyl-ACP <-> CO2 + ACP + 15-methyl-3-oxo-hexa-decanoyl-ACP | cytosol | 2.3.1.0 | - | -
2-methylpropionyl-CoA:[acyl-carrier-protein] transferase | Isobutyryl-CoA + ACP <-> CoA + H+ + isobutyryl-ACP | cytosol | 2.3.1.0 | - | -
2-methylpropionyl-ACP:malonyl-[acyl-carrier-protein] C-acyltransferase (decarboxylating) | Malonyl-acyl-carrierprotein- + isobutyryl-ACP <-> CO2 + ACP + 4-methyl-3-oxo-pentanoyl-ACP | cytosol | 2.3.1.0 | - | -
4-methyl-pentanoyl-ACP:malonyl-[acyl-carrier-protein] C-acyltransferase (decarboxylating) | Malonyl-acyl-carrierprotein- + 4-methyl-pentanoyl-ACP <-> CO2 + ACP + 6-methyl-3-oxo-heptanoyl-ACP | cytosol | 2.3.1.0 | - | -
6-methyl-heptanoyl-ACP:malonyl-[acyl-carrier-protein] C-acyltransferase (decarboxylating) | Malonyl-acyl-carrierprotein- + 6-methyl-heptanoyl-ACP <-> CO2 + ACP + 8-methyl-3-oxo-nonanoyl-ACP | cytosol | 2.3.1.0 | - | -
8-methyl-nonanoyl-ACP:malonyl-[acyl-carrier-protein] C-acyltransferase (decarboxylating) | Malonyl-acyl-carrierprotein- + 8-methyl-nonanoyl-ACP <-> CO2 + ACP + 10-methyl-3-oxo-undecanoyl-ACP | cytosol | 2.3.1.0 | - | -
10-methyl-undecanoyl-ACP:malonyl-[acyl-carrier-protein] C-acyltransferase (decarboxylating) | Malonyl-acyl-carrierprotein- + 10-methyl-undecanoyl-ACP <-> CO2 + ACP + 12-methyl-3-oxo-tridecanoyl-ACP | cytosol | 2.3.1.0 | - | -
12-methyl-tridecanoyl-ACP:malonyl-[acyl-carrier-protein] C-acyltransferase (decarboxylating) | Malonyl-acyl-carrierprotein- + 12-methyl-tridecanoyl-ACP <-> CO2 + ACP + 14-methyl-3-oxo-pentadecanoyl-ACP | cytosol | 2.3.1.0 | - | -
12-methyl-tetra-decanoyl-ACP:[acyl-carrier-protein] transferase | CoA + 2 H+ + 12-methyl-tetra-decanoyl-ACP <-> fa4coa + ACP | cytosol | 2.3.1.0 | - | -
FACOAL150(anteiso) | ATP + CoA + fa4 <-> PPi + AMP + fa4coa | cytosol | 6.2.1.3 | - | -
anteisopentadecanoyl-glycerol-3-phosphate O-acyltransferase | Glycerol-3-phosphate + fa4coa <-> CoA + 1-anteisopentadecanoyl-sn-glycerol 3-phosphate | cytosol | 2.3.1.15 | - | -
anteisopentadecanoyl-1-acylglycerol-3-phosphate O-acyltransferase | fa4coa + 1-anteisopentadecanoyl-sn-glycerol 3-phosphate <-> CoA + H+ + 1,2-dianteisopentadecanoyl-sn-glycerol 3-phosphate | cytosol | 2.3.1.51 | - | -
anteisopentadecanoyl-phosphatidate cytidylyltransferase | CTP + 1,2-dianteisopentadecanoyl-sn-glycerol 3-phosphate <-> PPi + H+ + CDP-1,2-dianteisopentadecanoylglycerol | cytosol | 2.7.7.41 | - | -
anteisopentadecanoyl-CDPdiacylglycerol-serine O-phosphatidyltransferase | L-Serine + CDP-1,2-dianteisopentadecanoylglycerol <-> CMP + 2 H+ + Dianteisopentadecanoylphosphatidylserine | cytosol | 2.7.8.8 | - | -
anteisopentadecanoyl-phosphatidylserine decarboxylase | 2 H+ + Dianteisopentadecanoylphosphatidylserine <-> CO2 + Dianteisopentadecanoylphosphatidylethanolamine | cytosol | 4.1.1.65 | - | -
anteisopentadecanoyl-CDPdiacylglycerol:sn-glycerol-3-phosphate 3-phosphatidyltransferase | Glycerol-3-phosphate + CDP-1,2-dianteisopentadecanoylglycerol <-> CMP + Dianteisopentadecanoylphosphatidylglycerophosphate | cytosol | 2.7.8.5 | - | -
anteisopentadecanoyl-Phosphatidylglycerophosphate phosphohydrolase | H2O + Dianteisopentadecanoylphosphatidylglycerophosphate <-> Phosphate + H+ + Dianteisopentadecanoylphosphatidylglycerol | cytosol | 3.1.3.27 | - | -
anteisopentadecanoyl-cardiolipin synthase | 2 Dianteisopentadecanoylphosphatidylglycerol <-> Glycerol + Anteisopentadecanoylcardiolipin (B. subtilis) | cytosol | - | - | -
sn-Glycerol-3-phosphate:D-glucose 6-phosphotransferase | D-Glucose + Glycerol-3-phosphate <-> D-glucose-6-phosphate + Glycerol | cytosol | 2.7.1.142 | - | -
Itp:D-Glucose 6-Phosphotransferase | D-Glucose + ITP <-> H+ + D-glucose-6-phosphate + IDP | cytosol | 2.7.1.1 | - | -
D-Glucose-6-Phosphate Aldose-Ketose-Isomerase | D-glucose-6-phosphate <-> D-fructose-6-phosphate | cytosol | 5.3.1.9 | - | -
D-Mannitol-1-phosphate:NAD+ 5-oxidoreductase | NAD + 1-O-phosphonato-D-mannitol <-> NADH + H+ + D-fructose-6-phosphate | cytosol | 1.1.1.17 | - | -
ATP:D-fructose 6-phosphotransferase | ATP + D-Fructose <-> ADP + H+ + D-fructose-6-phosphate | cytosol | 2.7.1.1, 2.7.1.4 | - | -
Diphosphate:D-Fructose-6-Phosphate 1-Phosphotransferase | PPi + D-fructose-6-phosphate <-> Phosphate + H+ + D-fructose-1,6-bisphosphate | cytosol | 2.7.1.90 | - | -
CTP:D-fructose-6-phosphate 1-phosphotransferase | CTP + D-fructose-6-phosphate <-> H+ + CDP + D-fructose-1,6-bisphosphate | cytosol | 2.7.1.11 | - | -
CTP:Sedoheptulose 7-phosphate 1-phosphotransferase | CTP + Sedoheptulose7-phosphate <-> H+ + CDP + Sedoheptulose 1,7-bisphosphate | cytosol | 2.7.1.11 | - | -
ribonucleoside-diphosphate reductase (CDP) (glutaredoxin) | CDP + glutaredoxin (reduced) <-> H2O + dCDP + glutaredoxin (oxidized) | cytosol | - | - | -
NAD kinase (dCTP) | NAD + dCTP <-> NADP + H+ + dCDP | cytosol | 2.7.1.23 | - | -
glutaredoxin reductase | 2 GSH + glutaredoxin (oxidized) <-> Oxidized glutathione + glutaredoxin (reduced) | cytosol | 1.8.4.2 | - | -
glutathione:NAD+ oxidoreductase | NAD + 2 GSH <-> NADH + H+ + Oxidized glutathione | cytosol | 1.8.1.7 | - | -
gluthathione:methylarsonate oxidoreductase | 2 GSH + H+ + Methylarsonate <-> H2O + Oxidized glutathione + Methylarsonite | cytosol | 1.20.4.2 | - | -
arsenate reductase | 2 GSH + H+ + Arsenate <-> H2O + Oxidized glutathione + Arsenite | cytosol | - | - | -
DsbC:glutathione thiotransferase | 2 GSH + protein disulfide isomerase II (oxidized) <-> 2 H+ + Oxidized glutathione + protein disulfide isomerase II (reduced) | cytosol | - | - | -
DsbG:glutathione thiotransferase | 2 GSH + periplasmic disulfide isomerase/thiol-disulphide oxidase (oxidized) <-> 2 H+ + Oxidized glutathione + periplasmic disulfide isomerase/thiol-disulphide oxidase (reduced) | cytosol | - | - | -
S-sulfo-L-cysteine sulfite lyase | 2 GSH + S-sulfocysteine <-> Sulfite + L-Cysteine + Oxidized glutathione | cytosol | - | - | -
Sulphite Reductase | 3 H2O + H2S + 3 Oxidizedferredoxin <-> 6 H+ + Sulfite + 3 Reducedferredoxin | cytosol | 1.8.7.1 | - | -
phosphosulfolactate synthase | Phosphoenolpyruvate + Sulfite <-> L-sulfolactyl phosphate | cytosol | - | - | -
2-phosphosulfolactate phosphatase | H2O + L-sulfolactyl phosphate <-> Phosphate + L-sulfolactate | cytosol | - | - | -
L-sulfolactate dehydrogenase (NAD+) | NAD + L-sulfolactate <-> NADH + H+ + 3-Sulfopyruvate | cytosol | - | - | -
(R)-2-Hydroxyacid:NADP+ oxidoreductase | NADP + (S)-3-Sulfolactate <-> NADPH + H+ + 3-Sulfopyruvate | cytosol | 1.1.1.272 | - | -
L-sulfolactate dehydrogenase (NADP+) | NADP + L-sulfolactate <-> NADPH + H+ + 3-Sulfopyruvate | cytosol | - | - | -
3-sulfolactate:NAD+ oxidoreductase | NADH + H+ + 3-Sulfopyruvate <-> NAD + 3-Sulfolactate | cytosol | 1.1.1.272 | - | -
(R)-2-hydroxyacid dehydrogenase | (2R)-3-Sulfolactate + NAD(P)+ <-> H+ + 3-Sulfopyruvate + NADH-P-OR-NOP | cytosol | 1.1.1.272 | - | -
Aspartate Aminotransferase, Cytoplasmic Isozyme 2 Or Aspartate Aminotransferase, Cytoplasmic Isozyme | 2-Oxoglutarate + L-Cysteate <-> 3-Sulfopyruvate + 2-Aminoglutaric acid | cytosol | 2.6.1.1 | - | -
Gamma Glutamyl Beta Aminopropiononitrile Amidohydrolase | H+ + L-3-Cyanoalanine + 2-Aminoglutaric acid -> H2O + CO2 + gamma-Glutamyl-3-aminopropiononitrile | cytosol | - | - | -
ASPARTATE AMINOTRANSFERASE 4 or ASPARTATE AMINOTRANSFERASE 1 or ASPARTATE AMINOTRANSFERASE 5 or ASPARTATE AMINOTRANSFERASE 3 or ASPARTATE AMINOTRANSFERASE 2 | 2-Oxoglutarate + 3-Sulfinoalanine <-> 3-Sulfinopyruvate + 2-Aminoglutaric acid | cytosol | 2.6.1.1 | - | -
rxn11629 | H+ + 3-Sulfinopyruvate <-> Pyruvate + Sulfur dioxide | cytosol | - | - | -
D-octopine dehydrogenase | H2O + NADP + Octopine <-> NADPH + Pyruvate + L-Arginine + H+ | cytosol | - | - | -
Pyruvate Oxidase (2) | H2O + 1.5 O2 + Phosphate + Pyruvate + H+ <-> CO2 + 2 H2O2 + Acetylphosphate | cytosol | - | - | -
Acetyl-Phosphate Ammonia:Thioredoxin Disulfide Oxidoreductase(Glycine-Forming) | H2O + NH3 + Acetylphosphate + trdox <-> Phosphate + Glycine + H+ + trdrd | cytosol | 1.21.4.2 | - | -
aldehyde dehydrogenase (aminoacetaldehyde, NAD) | H2O + NAD + Aminoacetaldehyde <-> NADH + Glycine + 2 H+ | cytosol | - | - | -
Acyl-CoA:glycine N-acyltransferase | Glycine + Acyl-CoA <-> CoA + H+ + N-Acylglycine | cytosol | 2.3.1.13 | - | -
Glutathione:Poly(4-Glutamyl-Cysteinyl)Glycine 4-Glutamylcysteinyltransferase | GSH + [Glu(-Cys)]n-Gly <-> Glycine + [Glu(-Cys)]n+1-Gly | cytosol | 2.3.2.15 | - | -
rxn06825 | Glycine + R-S-Alanine <-> H2O + H+ + R-S-Alanylglycine | cytosol | 3.4.11.2 | - | -
Gamma-Glutamyltranspeptidase Family Protein | H2O + R-S-Glutathione <-> L-Glutamate + H+ + R-S-Alanylglycine | cytosol | 2.3.2.2 | - | -
Glutamate 5-Kinase | ATP + L-Glutamate <-> ADP + alpha-D-Glutamyl phosphate | cytosol | - | - | -
Gamma-glutamyl phosphate reductase | NADH + H+ + alpha-D-Glutamyl phosphate <-> NAD + Phosphate + L-Glutamate5-semialdehyde | cytosol | - | - | -
L-Ornithine:2-oxo-acid aminotransferase | Ornithine + 2-Oxo acid <-> L-Glutamate5-semialdehyde + L-Amino acid | cytosol | 2.6.1.13 | - | -
D1-pyrroline-5-carboxylate dehydrogenase, mitochondrial | H2O + NADP + L-Glutamate5-semialdehyde <-> NADPH + L-Glutamate + 2 H+ | cytosol | - | - | -
ATP:L-glutamate 1-phosphotransferase | ATP + L-Glutamate <-> ADP + L-Glutamyl 1-phosphate | cytosol | 2.7.2.13 | - | -
(S)-4-Amino-5-oxopentanoate:NADP+ 5-oxidoreductase | NADP + Phosphate + L-Glutamate1-semialdehyde <-> NADPH + H+ + L-Glutamyl 1-phosphate | cytosol | 1.2.1.41 | - | -
L-Glutamate:oxygen oxidoreductase (deaminating) | H2O + O2 + L-Glutamate -> NH3 + 2-Oxoglutarate + H2O2 | cytosol | 1.4.3.11 | - | -
L-Ornithine:2-Oxoglutarate Aminotransferase | 2-Oxoglutarate + Ornithine -> H2O + L-Glutamate + H+ + 3,4-Dihydro-2H-Pyrrole-2-carboxylate | cytosol | 2.6.1.13, 2.6.1.68 | - | -
rxn00750 | L-Glutamate + Dopaquinone -> 14 H+ + Pyrroloquinoline-quinone | cytosol | - | - | -
rxn02520 | H2O + Pyrroloquinoline-quinone + 2-Propyn-1-al -> H+ + Propynoate + PQQH2 | cytosol | 1.2.99.3 | - | -
2-Propyn-1-al:NAD+ oxidoreductase | H2O + NAD + 2-Propyn-1-al <-> NADH + 2 H+ + Propynoate | cytosol | 1.2.1.3 | - | -
2-Propyn-1-al:NAD+ oxidoreductase | H2O + NAD + 2-Propyn-1-al <-> NADH + 2 H+ + Propynoate | cytosol | 1.2.1.3 | - | -
2-Propyn-1-al:NAD+ oxidoreductase | H2O + NAD + 2-Propyn-1-al <-> NADH + 2 H+ + Propynoate | cytosol | 1.2.1.3 | - | -
PQQ recharge using O2 | O2 + 2 PQQH2 -> 2 H2O + 2 Pyrroloquinoline-quinone | cytosol | 1.3.3.- | - | -
rxn03431 | Pyrroloquinoline-quinone + NA 1986 -> PQQH2 + 2-Propyn-1-al | cytosol | 1.1.2.8 | - | -
pyrroloquinoline-quinone oxidation | PQQH2 <-> 2 H+ + Pyrroloquinoline-quinone | cytosol | - | - | -
6-(2-Amino-2-carboxyethyl)-7,8-dioxo-7,8-dihydroquinoline-2,4- | 3 O2 + 6-(2-Amino-2-carboxyethyl)-7,8-dioxo-7,8-dihydroquinoline-2,4- dicarboxylate <-> 2 H2O + 2 H2O2 + H+ + Pyrroloquinoline-quinone | cytosol | 1.3.3.11 | - | -
Choline 1-oxidoreductase | H2O + Pyrroloquinoline-quinone + Betaine aldehyde -> H+ + BET + PQQH2 | cytosol | 1.1.99.1 | - | -
Chlredraft_140509 Hypothetical Protein  [Sp:A8Jhb7_Chlre] | H2O + FAD + Betaine aldehyde <-> H+ + BET + FADH2 | cytosol | 1.1.99.1 | - | -
Acetyl-Phosphate Trimethylamine:Thioredoxin Disulfide Oxidoreductase(N,N,N-Trimethylglycine-Forming) | H2O + Acetylphosphate + (CH3)3N + trdox <-> Phosphate + H+ + BET + trdrd | cytosol | 1.21.4.4 | - | -
acetyl-phosphate trimethylamine:thioredoxin disulfide oxidoreductase (N,N,N-trimethylglycine-forming) | H2O + Acetylphosphate + (CH3)3N + Ox-Thioredoxin <-> Phosphate + H+ + BET + Red-Thioredoxin | cytosol | 1.21.4.4 | - | -
RXN-13405 | 2 S-Adenosyl-L-methionine + Sarcosine <-> 2 S-Adenosyl-homocysteine + 2 H+ + BET | cytosol | 2.1.1.157 | - | -
S-Adenosyl-L-homocysteine aminohydrolase | H2O + S-Adenosyl-homocysteine + H+ <-> NH3 + S-Inosyl-L-homocysteine | cytosol | 3.5.4.28 | - | -
S-Adenosyl-L-Methionine:L-Tryptophan N-Methyltransferase | S-Adenosyl-L-methionine + L-Tryptophan <-> S-Adenosyl-homocysteine + H+ + Abrine | cytosol | - | - | -
myo-Inositol 6-O-methyltransferase | S-Adenosyl-L-methionine + L-Inositol <-> S-Adenosyl-homocysteine + H+ + 6-O-Methyl-myo-inositol | cytosol | 2.1.1.129 | - | -
S-Adenosyl-L-methionine:phenol O-methyltransferase | S-Adenosyl-L-methionine + Phenol <-> S-Adenosyl-homocysteine + H+ + Anisole | cytosol | 2.1.1.25 | - | -
S-Adenosyl-L-methionine:fatty-acid O-methyltransferase | S-Adenosyl-L-methionine + Carboxylic acid <-> S-Adenosyl-homocysteine + Fatty acid methyl ester | cytosol | 2.1.1.15 | - | -
S-Adenosyl-L-methionine:dimethyl-sulfide S-methyltransferase | S-Adenosyl-L-methionine + Methyl sulfide <-> S-Adenosyl-homocysteine + Trimethylsulfonium | cytosol | 2.1.1.96 | - | -
S-Adenosyl-L-methionine:pyridine N-methyltransferase | S-Adenosyl-L-methionine + Pyridine <-> S-Adenosyl-homocysteine + N-Methylpyridinium | cytosol | 2.1.1.87 | - | -
S-Adenosyl-L-methionine:xanthotoxol O-methyltransferase | S-Adenosyl-L-methionine + Xanthotoxol <-> S-Adenosyl-homocysteine + H+ + Methoxsalen | cytosol | 2.1.1.70, 2.1.1.93 | - | -
S-Adenosyl-L-Methionine:11-O-Demethyl-17-O-Deacetylvindoline 11-O-Methyltransferase | S-Adenosyl-L-methionine + 11-O-Demethyl-17-O-deacetylvindoline <-> S-Adenosyl-homocysteine + H+ + Deacetylvindoline | cytosol | 2.1.1.94 | - | -
S-Adenosyl-L-methionine:O-demethylpuromycin O-methyltransferase | S-Adenosyl-L-methionine + O-Demethylpuromycin <-> S-Adenosyl-homocysteine + H+ + Puromycin | cytosol | 2.1.1.38 | - | -
S-Adenosyl-L-methionine:isoorientin 3'-O-methyltransferase | S-Adenosyl-L-methionine + Isoorientin <-> S-Adenosyl-homocysteine + H+ + Isoscoparin | cytosol | 2.1.1.78 | - | -
S-Adenosyl-L-methionine:2-iodophenol O-methyltransferase | S-Adenosyl-L-methionine + 2-Iodophenol <-> S-Adenosyl-homocysteine + H+ + 2-Iodophenol methyl ether | cytosol | 2.1.1.26 | - | -
S-Adenosyl-L-methionine:uroporphyrin-III C-methyltransferase | 2 S-Adenosyl-L-methionine + 2 H+ + Uroporphyrin III <-> 2 S-Adenosyl-homocysteine + Sirohydrochlorin | cytosol | 2.1.1.107 | - | -
S-Adenosyl-L-methionine:phenylethanolamine N-methyltransferase | S-Adenosyl-L-methionine + Phenylethanolamine <-> S-Adenosyl-homocysteine + H+ + N-Methylphenylethanolamine | cytosol | 2.1.1.28 | - | -
S-Adenosyl-L-methionine:2-methylpropanal-oxime O-methyltransferase | S-Adenosyl-L-methionine + Isobutyraldehyde oxime <-> S-Adenosyl-homocysteine + H+ + 2-Methylpropanal O-methyloxime | cytosol | 2.1.1.91 | - | -
S-Adenosyl-L-Methionine:N-Benzoyl-4-O-Hydroxyanthranilate 4-O-Methyltransferase | S-Adenosyl-L-methionine + N-Benzoyl-4-hydroxyanthranilate <-> S-Adenosyl-homocysteine + H+ + N-Benzoyl-4-O-methoxyanthranilate | cytosol | 2.1.1.105 | - | -
S-Adenosyl-L-Methionine:Nalpha,Nalpha-Dimethyl-L-Histidine Nalpha-Methyltransferase | S-Adenosyl-homocysteine + H+ + Hercynine -> S-Adenosyl-L-methionine + Nalpha,Nalpha-Dimethyl-L-histidine | cytosol | 2.1.1.44 | - | -
S-Adenosyl-L-methionine hydrolase | H2O + S-Adenosyl-L-methionine <-> H+ + 5-Methylthioadenosine + L-Homoserine | cytosol | 3.3.1.2 | - | -
S-Adenosyl-L-methionine alkyltransferase (cyclizing) | S-Adenosyl-L-methionine <-> 5-Methylthioadenosine + 2-Aminobutan-4-olide | cytosol | 2.5.1.4 | - | -
S-Adenosyl-L-Methionine:Trna-Uridine 3-(3-Amino-3-Carboxypropyl)Transferase | S-Adenosyl-L-methionine + tRNA uridine <-> H+ + 5-Methylthioadenosine + tRNA 3-(3-amino-3-carboxypropyl)-uridine | cytosol | 2.5.1.25 | - | -
S-Adenosyl-L-Methionine:Nocardicin-E 3-Amino-3-Carboxypropyltransferase | S-Adenosyl-L-methionine + Nocardicin E <-> H+ + 5-Methylthioadenosine + Isonocardicin A | cytosol | 2.5.1.38 | - | -
Acyl-Homoserine-Lactone Synthase | S-Adenosyl-L-methionine + 3-oxododecanoyl-acp <-> H+ + 5-Methylthioadenosine + ACP + N-(3-oxo-dodecanoyl)-L-homoserine lactone | cytosol | 2.3.1.184 | - | -
Butyryl-[Acyl-Carrier Protein]:S-Adenosyl-L-Methionine Butyryltranserase (Lactone-Forming, Methylthioadenosine-Releasing) | S-Adenosyl-L-methionine + Butyryl-ACP <-> H+ + 5-Methylthioadenosine + N-Butyryl-L-homoserine lactone + ACP | cytosol | 2.3.1.184 | - | -
butyryl-[acyl-carrier protein]:S-adenosyl-L-methioninebutyryltranserase (lactone-forming, methylthioadenosine-releasing) | S-Adenosyl-L-methionine + Butyryl-ACP <-> H+ + 5-Methylthioadenosine + N-Butyryl-L-homoserine lactone + ACP | cytosol | 2.3.1.184 | - | -
S-Adenosyl-L-methionine alkyltransferase (cyclizing) | S-Adenosyl-L-methionine <-> 5-Methylthioadenosine + (3S)-2-oxotetrahydrofuran-3-aminium | cytosol | 2.5.1.4 | - | -
S-Adenosylmethioninamine:Spermidine 3-Aminopropyltransferase (Thermospermine Synthesizing) | Spermidine + S-Adenosylmethioninamine <-> H+ + 5-Methylthioadenosine + (4-azaniumylbutyl)({3-[(3- azaniumylpropyl)azaniumyl]propyl})azanium | cytosol | 2.5.1.79 | - | -
Trna-Uridine Aminocarboxypropyltransferase | S-Adenosyl-L-methionine + a tRNA containing uridine <-> H+ + 5-Methylthioadenosine + 3-N-3-carboxypropyl-uridine47-tRNAPhe | cytosol | 2.5.1.25 | - | -
Acyl-homoserine-lactone synthase | S-Adenosyl-L-methionine + 3-oxooctanoyl-acp <-> H+ + 5-Methylthioadenosine + OOHL + ACP | cytosol | 2.3.1.184 | - | -
Acyl-homoserine-lactone synthase | S-Adenosyl-L-methionine + 3-Oxohexanoyl-[acp] <-> H+ + 5-Methylthioadenosine + N-(3-Oxohexanoyl)homoserine lactone + ACP | cytosol | 2.3.1.184 | - | -
Acyl-homoserine-lactone synthase | S-Adenosyl-L-methionine + Octanoyl-ACP <-> H+ + 5-Methylthioadenosine + ACP + N-(octanoyl)-L-homoserine lactone | cytosol | 2.3.1.184 | - | -
Acyl-homoserine-lactone synthase | S-Adenosyl-L-methionine + Beta-3-hydroxybutyryl-ACPs <-> H+ + 5-Methylthioadenosine + ACP + N-(3-hydroxybutanoyl)-L-homoserine lactone | cytosol | 2.3.1.184 | - | -
5'-methylthioadenosine phosphorylase | Phosphate + H+ + 5-Methylthioadenosine <-> Adenine + 5-Methylthio-5-deoxy-D-ribose 1-phosphate | cytosol | - | - | -
5'-deoxyadenosine nuclosidase | H2O + 5'-Deoxyadenosine <-> Adenine + 5-Deoxy-D-ribose | cytosol | - | - | -
ADENOSINE-NUCLEOSIDASE-RXN | H2O + Adenosine <-> Adenine + Ribose | cytosol | - | - | -
rxn46657_c | H2O + DNA with A-GO mismatch <-> Adenine + DNA with removed adenine mismatch leaving an AP site | cytosol | 3.2.2.31 | - | -
rxn46707_c | H2O + 16S -rRNA adenine <-> Adenine + 28S-rRNA-containing-aPurinic-Sites | cytosol | - | - | -
rxn47724_c | Adenine + 2 Hydrogen oxide <-> H2O + 2-hydroxyadenine | cytosol | - | - | -
RXN0-6708 | H2O + H+ + 2-hydroxyadenine -> NH3 + XAN | cytosol | - | - | -
rxn12060 | 2 S-Adenosyl-L-methionine + XAN <-> 2 S-Adenosyl-homocysteine + 2 H+ + Theophylline | cytosol | - | - | -
S-Adenosyl-L-Methionine:2-(3-Carboxy-3-Aminopropyl)-L-Histidine Methyltransferase | S-Adenosyl-L-methionine + 2-(3-Carboxy-3-aminopropyl)-L-histidine <-> S-Adenosyl-homocysteine + H+ + 2-[3-Carboxy-3-(methylammonio)propyl]-L-histidine | cytosol | 2.1.1.98 | - | -
S-Adenosyl-L-Methionine:(Rs)-1-Benzyl-1,2,3,4-Tetrahydroisoquinolie N- Methyltransferase | S-Adenosyl-L-methionine + (R,S)-Tetrahydrobenzylisoquinoline <-> S-Adenosyl-homocysteine + H+ + N-Methyl-(R,S)-tetrahydrobenzylisoquinoline | cytosol | 2.1.1.115 | - | -
S-Adenosyl-L-methionine:(RS)-norcoclaurine 6-O-methyltransferase | S-Adenosyl-L-methionine + Norlaudanosoline <-> S-Adenosyl-homocysteine + H+ + 6-O-Methylnorlaudanosoline | cytosol | 2.1.1.128 | - | -
S-Adenosyl-L-Methionine:(S)-7,8,13,14-Tetrahydroprotoberberine Cis-N-Methyltransferase | S-Adenosyl-L-methionine + (S)-Tetrahydroprotoberberine <-> S-Adenosyl-homocysteine + H+ + cis-N-Methyl-(S)-7,8,13,14-tetrahydroprotoberberine | cytosol | 2.1.1.122 | - | -
rxn03389 | S-Adenosyl-L-methionine + 2-Hexaprenyl-6-hydroxyphenol <-> S-Adenosyl-homocysteine + H+ + 2-Hexaprenyl-6-methoxyphenol | cytosol | 2.1.1.- | - | -
S-Adenosyl-L-Methionine:Kaempferol 3-O-Methyltransferase | S-Adenosyl-L-methionine + Luteolin <-> S-Adenosyl-homocysteine + H+ + 3-Methoxyapigenin | cytosol | 2.1.1.76 | - | -
rxn03817 | S-Adenosyl-L-methionine + dTDP-4-oxo-2,6-dideoxy-L-glucose <-> S-Adenosyl-homocysteine + H+ + dTDP-4-oxo-3-methyl-2,6-dideoxy-beta-L-glucose | cytosol | - | - | -
S-adenosyl-L-methionine:trichlorophenol O-methyltransferase | S-Adenosyl-L-methionine + 2,4,6-Trichlorophenol <-> S-Adenosyl-homocysteine + 2,4.6-Trichloroanisole | cytosol | 2.1.1.136 | - | -
S-adenosyl-L-methionine:arsenite As-methyltransferase | S-Adenosyl-L-methionine + Arsenite <-> S-Adenosyl-homocysteine + H+ + Methylarsonate | cytosol | 2.1.1.137 | - | -
S-Adenosyl-L-Methionine:(E)-Prop-1-Ene-1,2,3-Tricarboxylate 2'-O-Methyltransferase | S-Adenosyl-L-methionine + trans-Aconitate <-> S-Adenosyl-homocysteine + (E)-3-(Methoxycarbonyl)pent-2-enedioate | cytosol | 2.1.1.144 | - | -
S-Adenosyl-L-Methionine:(E)-Prop-1-Ene-1,2,3-Tricarboxylate 3'-O-Methyltransferase | S-Adenosyl-L-methionine + trans-Aconitate <-> S-Adenosyl-homocysteine + (E)-2-(Methoxycarbonylmethyl)butenedioate | cytosol | 2.1.1.145 | - | -
Cobalt-Precorrin-2 C(20)-Methyltransferase | S-Adenosyl-L-methionine + 2 H+ + Cobalt-precorrin 2 <-> S-Adenosyl-homocysteine + Cobalt-precorrin 3 | cytosol | 2.1.1.151 | - | -
precorrin-5 C1-methyltransferase | H2O + S-Adenosyl-L-methionine + Cobalt-precorrin 5 <-> S-Adenosyl-homocysteine + 2 H+ + Acetaldehyde + Cobalt-precorrin 6 | cytosol | 2.1.1.- | - | -
precorrin-6Y C5,15-methyltransferase (decarboxylating) | 2 S-Adenosyl-L-methionine + Cobalt-precorrin 6B <-> CO2 + 2 S-Adenosyl-homocysteine + H+ + Cobalt-precorrin 8 | cytosol | 2.1.1.132 | - | -
rxn04289 | 2 S-Adenosyl-L-methionine + dTDP-3-amino-3,4,6-trideoxy-D-glucose <-> 2 S-Adenosyl-homocysteine + 2 H+ + dTDP-D-desosamine | cytosol | - | - | -
S-adenosyl-L-methionine:homoprotocatechuate O-methyltransferase | S-Adenosyl-L-methionine + Homoprotocatechuate <-> S-Adenosyl-homocysteine + H+ + 3-Methoxy-4-hydroxyphenylacetate | cytosol | - | - | -
S-adenosyl-L-methionine:hydroxyisoflavone 7-O-methyltransferase | S-Adenosyl-L-methionine + 7-Hydroxyisoflavone <-> S-Adenosyl-homocysteine + 7-Methoxyisoflavone | cytosol | 2.1.1.150 | - | -
AMMQT7 | NADPH + S-Adenosyl-L-methionine + 2dmmq7 <-> NADP + S-Adenosyl-homocysteine + 2 H+ + mql7 | cytosol | - | - | -
rxn06107 | 3 S-Adenosyl-homocysteine + 3 H+ + QH2 <-> O2 + 3 S-Adenosyl-L-methionine + 5-Hydroxy-2-polyprenylphenol | cytosol | - | - | -
S-Adenosyl-L-methionine:3-hydroxyanthranilate 4-C-methyltransferase | S-Adenosyl-L-methionine + 3-Hydroxyanthranilate -> S-Adenosyl-homocysteine + H+ + 3-Hydroxy-4-methylanthranilate | cytosol | 2.1.1.97 | - | -
S-Adenosyl-L-methionine:protein-L-glutamate O-methyltransferase | S-Adenosyl-L-methionine + Protein glutamate <-> S-Adenosyl-homocysteine + Protein glutamate methyl ester | cytosol | 2.1.1.80 | - | -
S-Adenosyl-L-methionine:protein-L-histidine N-tele-methyltransferase | S-Adenosyl-L-methionine + Protein histidine <-> S-Adenosyl-homocysteine + H+ + Protein Ntau-methyl-L-histidine | cytosol | 2.1.1.85 | - | -
S-Adenosyl-L-methionine:amine N-methyltransferase | S-Adenosyl-L-methionine + Amine <-> S-Adenosyl-homocysteine + Methylated amine | cytosol | 2.1.1.49 | - | -
rxn06285 | S-Adenosyl-L-methionine + DNA adenine <-> S-Adenosyl-homocysteine + H+ + DNA 6-methylaminopurine | cytosol | 2.1.1.72 | - | -
S-Adenosyl-L-methionine:DNA-cytosine N-methyltransferase | S-Adenosyl-L-methionine + DNA cytosine <-> S-Adenosyl-homocysteine + H+ + DNA N4-methylcytosine | cytosol | 2.1.1.113 | - | -
S-Adenosyl-L-Methionine:Unsaturated-Phospholipid Methyltransferase (Methenylating) | S-Adenosyl-L-methionine + Phospholipid olefinic fatty acid <-> S-Adenosyl-homocysteine + H+ + Phospholipid methylene fatty acid | cytosol | 2.1.1.16 | - | -
S-Adenosyl-L-Methionine:Unsaturated-Phospholipid Methyltransferase (Cyclizing) | S-Adenosyl-L-methionine + Phospholipid olefinic fatty acid <-> S-Adenosyl-homocysteine + H+ + Phospholipid cyclopropane fatty acid | cytosol | 2.1.1.79 | - | -
S-Adenosyl-L-methionine:mRNA (guanine-N7-)-methyltransferase | S-Adenosyl-L-methionine + G(5')pppR-RNA <-> S-Adenosyl-homocysteine + m7G(5')pppR-RNA | cytosol | 2.1.1.56 | - | -
S-Adenosyl-L-methionine:mRNA (nucleoside-2'-O-)-methyltransferase | S-Adenosyl-L-methionine + m7G(5')pppR-RNA <-> S-Adenosyl-homocysteine + H+ + m7G(5')pppRm-RNA (mRNA containing a 2'-O-methylpurine cap) | cytosol | 2.1.1.57 | - | -
S-Adenosyl-L-methionine:histone-L-lysine N6-methyltransferase | S-Adenosyl-L-methionine + Histone-L-lysine <-> S-Adenosyl-homocysteine + H+ + Histone N6-methyl-L-lysine | cytosol | 2.1.1.43 | - | -
S-Adenosyl-L-methionine:calmodulin-L-lysine N6-methyltransferase | S-Adenosyl-L-methionine + Calmodulin L-lysine <-> S-Adenosyl-homocysteine + H+ + Calmodulin N6-methyl-L-lysine | cytosol | 2.1.1.60 | - | -
S-Adenosyl-L-methionine:cytochrome-c-L-lysine N6-methyltransferase | S-Adenosyl-L-methionine + Cytochrome c L-lysine <-> S-Adenosyl-homocysteine + H+ + Cytochrome c N6-methyl-L-lysine | cytosol | 2.1.1.59 | - | -
S-Adenosyl-L-methionine:protein-L-isoaspartate O-methyltransferase | S-Adenosyl-L-methionine + Protein L-isoaspartate <-> S-Adenosyl-homocysteine + Protein L-isoaspartate methyl ester | cytosol | 2.1.1.77 | - | -
S-Adenosyl-L-Methionine:Glucuronoxylan-D-Glucuronate 4-O-Methyltransferase | S-Adenosyl-L-methionine + Glucuronoxylan <-> S-Adenosyl-homocysteine + H+ + 4-O-methylglucuronoxylan | cytosol | 2.1.1.112 | - | -
S-Adenosyl-L-methionine:1,4-alpha-D-glucan 6-O-methyltransferase | S-Adenosyl-L-methionine + 1,4-alpha-D-Glucooligosaccharide <-> S-Adenosyl-homocysteine + H+ + Oligosaccharide containing 6-methyl-D-glucose units | cytosol | 2.1.1.18 | - | -
S-Adenosyl-L-Methionine:[Cytochrome C]-Methionine S-Methyltransferase | S-Adenosyl-L-methionine + [Cytochrome c] methionine <-> S-Adenosyl-homocysteine + [Cytochrome c] S-methylmethionine | cytosol | 2.1.1.123, 2.1.1.124 | - | -
S-Adenosyl-L-methionine:histone-arginine Nw-methyltransferase | S-Adenosyl-L-methionine + Histone-arginine <-> S-Adenosyl-homocysteine + H+ + Histone-N(omega)-methylarginine | cytosol | 2.1.1.125 | - | -
S-Adenosyl-L-Methionine:[Myelin-Basic-Protein]-Arginine Nw-Methyltransferase | S-Adenosyl-L-methionine + [Myelin basic protein]-arginine <-> S-Adenosyl-homocysteine + H+ + [Myelin basic protein]-N(omega)-methylarginine | cytosol | 2.1.1.126 | - | -
S-Adenosyl-L-Methionine:[3-Phospho-D-Glycerate-Carboxy-Lyase (Dimerizing)]-Lysine N6-Methyltransferase | S-Adenosyl-L-methionine + [Ribulose-1,5-bisphosphate-carboxylase]-lysine <-> S-Adenosyl-homocysteine + H+ + [Ribulose-1,5-bisphosphate-carboxylase]-N6-methyl-L-lysine | cytosol | 2.1.1.127 | - | -
[methionine | NADPH + S-Adenosyl-L-methionine + [Methionine synthase]-cob(I)alamin <-> NADP + S-Adenosyl-homocysteine + H+ + [Methionine synthase]-methylcob(I)alamin | cytosol | 1.16.1.8 | - | -
rxn07153 | S-Adenosyl-L-methionine + Pyrrole-2-carboxyl-[pcp] <-> S-Adenosyl-homocysteine + H+ + 5-Methyl-pyrrole-2-carboxyl-[pcp] | cytosol | - | - | -
rxn07157 | S-Adenosyl-L-methionine + beta-Keto-L-tyrosyl-[pcp] <-> S-Adenosyl-homocysteine + H+ + 3-Methyl-beta-keto-L-tyrosyl-[pcp] | cytosol | - | - | -
S-Adenosyl-L-Methionine:[Cytochrome C]-Arginine N(Omega)-Methyltransferase | S-Adenosyl-L-methionine + [Cytochrome c]-arginine <-> S-Adenosyl-homocysteine + H+ + [Cytochrome c]-N(omega)-methylarginine | cytosol | 2.1.1.124 | - | -
cyclopropane fatty acid synthase (Phosphatidylethanolamine, n-C16:0) | 2 S-Adenosyl-L-methionine + phosphatidylethanolamine dihexadec-9enoyl <-> 2 S-Adenosyl-homocysteine + 3 H+ + cyclopropane phosphatidylethanolamine dihexadec-9,10-cyclo-anoyl | cytosol | 2.1.1.79 | - | -
cyclopropane fatty acid synthase (Phosphatidylglycerol, n-C16:0) | 2 S-Adenosyl-L-methionine + Phosphatidylglycerol dihexadec-9-enoyl <-> 2 S-Adenosyl-homocysteine + 2 H+ + cyclopropane phosphatidylglycerol dihexadec-9,10-cyclo-anoyl | cytosol | 2.1.1.79 | - | -
cyclopropane fatty acid synthase (Phosphatidylethanolamine, n-C18:0) | 2 S-Adenosyl-L-methionine + phosphatidylethanolamine dioctadec-11-enoyl <-> 2 S-Adenosyl-homocysteine + 3 H+ + cyclopropane phosphatidylethanolamine dioctadec-11,12-cyclo-anoyl | cytosol | 2.1.1.79 | - | -
cyclopropane fatty acid synthase (Phosphatidylglycerol, n-C18:0) | 2 S-Adenosyl-L-methionine + Phosphatidylglycerol dioctadec-11-enoyl <-> 2 S-Adenosyl-homocysteine + 2 H+ + cyclopropane phosphatidylglycerol dioctadec-11,12-cyclo-anoyl | cytosol | 2.1.1.79 | - | -
uroporphyrinogen methyltransferase | 2 S-Adenosyl-L-methionine + UroporphyrinogenIII <-> 2 S-Adenosyl-homocysteine + 4 H+ + Sirohydrochlorin | cytosol | - | - | -
2-Octaprenyl-6-methoxy-benzoquinol methylase, mitochodnrial | S-Adenosyl-L-methionine + 2-Octaprenyl-6-methoxy-1,4-benzoquinol (5 repeating units) <-> S-Adenosyl-homocysteine + H+ + 2-Octaprenyl3-methyl-6-methoxy-1,4-benzoquinol (5 repeating units) | cytosol | - | - | -
2-octaprenyl-6-hydroxyphenol methylase, nuclear | S-Adenosyl-L-methionine + 2-Octaprenyl-6-hydroxyphenol (5 repeating units) <-> S-Adenosyl-homocysteine + H+ + 2-Octaprenyl-6-methoxyphenol (5 repeating units) | cytosol | - | - | -
3-Dimethylubiquinonol 3-methyltransferase, mitochondrial | S-Adenosyl-L-methionine + 2-Octaprenyl-3-methyl-5-hydroxy-6-methoxy-1,4-benzoquinol (5 repeating units) <-> S-Adenosyl-homocysteine + H+ + Ubiquinol-6 | cytosol | - | - | -
tetrahydromethanopterin synthesis reaction 15 | S-Adenosyl-L-methionine + didemethylated 7,8-dihydromethanopterin <-> S-Adenosyl-homocysteine + H+ + monomethylated 7,8-dihydromethanoterin | cytosol | - | - | -
tetrahydromethanopterin synthesis reaction 16 | S-Adenosyl-L-methionine + monomethylated 7,8-dihydromethanoterin <-> S-Adenosyl-homocysteine + H+ + 7,8-Dihydromethanopterin | cytosol | - | - | -
Mycolic Acid Cyclopropanation | S-Adenosyl-L-methionine + cyclopropanated methoxy-meroacid ACP (1 cyclopropane ring) <-> S-Adenosyl-homocysteine + H+ + cyclopropanated methoxy-meroacid ACP (2 cyclopropane rings) | cytosol | - | - | -
Mycolic Acid Cyclopropanation | S-Adenosyl-L-methionine + cyclopropanated alpha meroacid ACP (1 cyclopropane ring) <-> S-Adenosyl-homocysteine + H+ + cyclopropanated alpha meroacid ACP (2 cyclopropane rings) | cytosol | - | - | -
Mycolic Acid Methyl Hydroxyl Addition | H2O + S-Adenosyl-L-methionine + methoxy meroacid ACP <-> S-Adenosyl-homocysteine + H+ + methyl hydroxy methoxy meroacid ACP | cytosol | - | - | -
Mycolic Acid Cyclopropanation | S-Adenosyl-L-methionine + methyl hydroxy methoxy meroacid ACP <-> S-Adenosyl-homocysteine + H+ + cyclopropanated methyl hydroxy methoxy meroacid ACP (1 cyclopropane ring) | cytosol | - | - | -
Mycolic Acid Cyclopropanation | S-Adenosyl-L-methionine + methyl hydroxy keto meroacid ACP (1 cyclopropane ring) <-> S-Adenosyl-homocysteine + H+ + cyclopropanated methyl hydroxy keto meroacid ACP (1 cyclopropane ring) | cytosol | - | - | -
Mycolic Acid Cyclopropanation | S-Adenosyl-L-methionine + methoxy meroacid ACP <-> S-Adenosyl-homocysteine + H+ + cyclopropanated methoxy-meroacid ACP (1 cyclopropane ring) | cytosol | - | - | -
Mycolic Acid Cyclopropanation | S-Adenosyl-L-methionine + cyclopropanated keto-meroacid ACP (1 cyclopropane ring) <-> S-Adenosyl-homocysteine + H+ + cyclopropanated keto-meroacid ACP (2 cyclopropane rings) | cytosol | - | - | -
phenolphthiocerol synthesis | NADPH + S-Adenosyl-L-methionine + phenolic phthiodiolone <-> NADP + S-Adenosyl-homocysteine + phenolphtiocerol | cytosol | - | - | -
phthiocerol synthesis | NADPH + S-Adenosyl-L-methionine + phthiodolone <-> NADP + S-Adenosyl-homocysteine + phthiocerol A | cytosol | - | - | -
methoxy fucose rhamnose rhamnose phenol phthiocerol dimycocerosate synthesis | 4 S-Adenosyl-L-methionine + fucose rhamnose rhamnose phenol phthiocerol dimycocerosate (Mtb) <-> 4 S-Adenosyl-homocysteine + 4 H+ + phenolic glycolipid (Mtb) | cytosol | - | - | -
S-adenosylmethione | S-Adenosyl-L-methionine + 2-Demethylmenaquinone6 <-> S-Adenosyl-homocysteine + H+ + Menaquinone6 | cytosol | - | - | -
S-Adenosylmethionine-2-DMK methyltransferase | S-Adenosyl-L-methionine + H+ + 2dmmq7 <-> S-Adenosyl-homocysteine + Menaquinol | cytosol | - | - | -
S-Adenosyl-L-methionine:tRNA (uracil-5-)-methyltransferase | S-Adenosyl-L-methionine + tRNA uridine <-> S-Adenosyl-homocysteine + tRNA containing thymine | cytosol | 2.1.1.35 | - | -
S-Adenosyl-L-methionine:tRNA (guanine-N2-)-methyltransferase | S-Adenosyl-L-methionine + tRNA guanine <-> S-Adenosyl-homocysteine + H+ + tRNA containing N2-methylguanine | cytosol | - | - | -
S-Adenosyl-L-methionine:tRNA (guanine-N7-)-methyltransferase | S-Adenosyl-L-methionine + tRNA guanine <-> S-Adenosyl-homocysteine + tRNA containing N7-methylguanine | cytosol | 2.1.1.33 | - | -
S-Adenosyl-L-methionine:N-benzoyl-4-O-hydroxyanthranilate | S-Adenosyl-L-methionine + N-Benzoyl-4-hydroxyanthranilate <-> S-Adenosyl-homocysteine + H+ + N-Benzoyl-4-methoxyanthranilate | cytosol | - | - | -
S-adenosyl-L-methionine:6-mercaptopurin S-methyltransferase | S-Adenosyl-L-methionine + Mercaptopurine <-> S-Adenosyl-homocysteine + H+ + 6-Methylmercaptopurine | cytosol | - | - | -